# Other glycan degradation - Thermus thermophilus HB8
KEGG pathway ttj00511
Organism: Thermus thermophilus HB8 (Prokaryotes > Bacteria > Deinococcota > Thermus)
Projected from a reference pathway through KEGG orthologs, so not all of it need apply to this organism.
Class: Metabolism > Glycan biosynthesis and metabolism

## Genes
* TTHB032: putative beta-galactosidase [K01190; EC 3.2.1.23]
* TTHB034: putative beta-mannosidase [K01192; EC 3.2.1.25]
